One subsystem of GCA_000156175.1 (dienerlab/2026_strain_course), a genome-scale metabolic model of an organism or community that the file does not name: 26 reactions and 1 gene.

reaction | equation | compartment | EC | gene rule | PMID
Butyryl-[acyl-carrier protein]:malonyl-CoA C-acyltransferase(decarboxylating, oxoacyl- and enoyl-reducing) | H+ + NADH + But-2-enoyl-[acyl-carrier protein] → NAD + Butyryl-ACP | cytosol | 2.3.1.85, 2.3.1.86 | GG692710_1_760 | -
butyryl-[acyl-carrier protein]:malonyl-[acyl-carrier-protein] C-acyltransferase (decarboxylating) | H+ + Butyryl-ACP + Malonyl-acyl-carrierprotein- → CO2 + 3-Oxohexanoyl-[acp] + ACP | cytosol | 2.3.1.85, 2.3.1.86 | GG692710_1_760 | -
(3R)-3-Hydroxyhexanoyl-[acyl-carrier-protein]:NADP+ oxidoreductase | NADP + D-3-Hydroxyhexanoyl-[acp] ⇌ H+ + NADPH + 3-Oxohexanoyl-[acp] | cytosol | 2.3.1.85, 2.3.1.86 | GG692710_1_760 | -
Dodecanoyl-[acyl-carrier protein]:malonyl-CoA C-acyltransferase(decarboxylating, oxoacyl- and enoyl-reducing) | H+ + NADH + (2E)-Dodecenoyl-[acp] → NAD + Dodecanoyl-ACP | cytosol | 2.3.1.85, 2.3.1.86 | GG692710_1_760 | -
dodecanoyl-[acyl-carrier-protein]:malonyl-[acyl-carrier-protein] C-acyltransferase (decarboxylating) | H+ + Dodecanoyl-ACP + Malonyl-acyl-carrierprotein- → CO2 + 3-oxotetradecanoyl-acp + ACP | cytosol | 2.3.1.85, 2.3.1.86 | GG692710_1_760 | -
(3R)-3-Hydroxytetradecanoyl-[acyl-carrier-protein]:NADP+ oxidoreductase | NADP + HMA ⇌ H+ + NADPH + 3-oxotetradecanoyl-acp | cytosol | 2.3.1.85, 2.3.1.86 | GG692710_1_760 | -
(3R)-3-Hydroxybutanoyl-[acyl-carrier-protein] hydro-lyase | D-3-Hydroxyhexanoyl-[acp] ⇌ H2O + (2E)-Hexenoyl-[acp] | cytosol | 2.3.1.85, 2.3.1.86 | GG692710_1_760 | -
Hexanoyl-[acyl-carrier protein]:malonyl-CoA C-acyltransferase(decarboxylating, oxoacyl- and enoyl-reducing) | H+ + NADH + (2E)-Hexenoyl-[acp] → NAD + Hexanoyl-ACP | cytosol | 2.3.1.85, 2.3.1.86 | GG692710_1_760 | -
hexanoyl-[acyl-carrier protein]:malonyl-[acyl-carrier-protein] C-acyltransferase (decarboxylating) | H+ + Hexanoyl-ACP + Malonyl-acyl-carrierprotein- → CO2 + 3-oxooctanoyl-acp + ACP | cytosol | 2.3.1.85, 2.3.1.86 | GG692710_1_760 | -
(3R)-3-Hydroxyoctanoyl-[acyl-carrier-protein]:NADP+ oxidoreductase | NADP + (R)-3-Hydroxyoctanoyl-[acyl-carrier protein] ⇌ H+ + NADPH + 3-oxooctanoyl-acp | cytosol | 2.3.1.85, 2.3.1.86 | GG692710_1_760 | -
(3R)-3-Hydroxypalmitoyl-[acyl-carrier-protein] hydro-lyase | R-3-hydroxypalmitoyl-acyl-carrierprotein- ⇌ H2O + (2E)-Hexadecenoyl-[acp] | cytosol | 2.3.1.85, 2.3.1.86 | GG692710_1_760 | -
Hexadecanoyl-[acyl-carrier protein]:malonyl-CoA C-acyltransferase(decarboxylating, oxoacyl- and enoyl-reducing) | H+ + NADH + (2E)-Hexadecenoyl-[acp] → NAD + hexadecanoyl-acp | cytosol | 2.3.1.85, 2.3.1.86 | GG692710_1_760 | -
(3R)-3-Hydroxybutanoyl-[acyl-carrier-protein] hydro-lyase | (R)-3-Hydroxyoctanoyl-[acyl-carrier protein] → H2O + (2E)-Octenoyl-[acp] | cytosol | 2.3.1.85, 2.3.1.86 | GG692710_1_760 | -
Octanoyl-[acyl-carrier protein]:malonyl-CoA C-acyltransferase(decarboxylating, oxoacyl- and enoyl-reducing) | H+ + NADH + (2E)-Octenoyl-[acp] → NAD + Octanoyl-ACP | cytosol | 2.3.1.85, 2.3.1.86 | GG692710_1_760 | -
Octanoyl-[acyl-carrier protein]:malonyl-[acyl-carrier-protein] C-acyltransferase (decarboxylating) | H+ + Octanoyl-ACP + Malonyl-acyl-carrierprotein- → CO2 + 3-oxodecanoyl-acp + ACP | cytosol | 2.3.1.85, 2.3.1.86 | GG692710_1_760 | -
(3R)-3-Hydroxydecanoyl-[acyl-carrier-protein]:NADP+ oxidoreductase | H+ + NADPH + 3-oxodecanoyl-acp → NADP + (R)-3-Hydroxydecanoyl-[acyl-carrier protein] | cytosol | 2.3.1.85, 2.3.1.86 | GG692710_1_760 | -
(3R)-3-Hydroxybutanoyl-[acyl-carrier-protein] hydro-lyase | (R)-3-Hydroxydecanoyl-[acyl-carrier protein] ⇌ H2O + (2E)-Decenoyl-[acp] | cytosol | 2.3.1.85, 2.3.1.86 | GG692710_1_760 | -
Decanoyl-[acyl-carrier protein]:malonyl-CoA C-acyltransferase(decarboxylating, oxoacyl- and enoyl-reducing) | H+ + NADH + (2E)-Decenoyl-[acp] → NAD + Decanoyl-ACP | cytosol | 2.3.1.85, 2.3.1.86 | GG692710_1_760 | -
Decanoyl-[acyl-carrier protein]:malonyl-[acyl-carrier-protein] C-acyltransferase (decarboxylating) | H+ + Decanoyl-ACP + Malonyl-acyl-carrierprotein- → CO2 + 3-oxododecanoyl-acp + ACP | cytosol | 2.3.1.85, 2.3.1.86 | GG692710_1_760 | -
(3R)-3-Hydroxydodecanoyl-[acyl-carrier-protein]:NADP+ oxidoreductase | NADP + D-3-Hydroxydodecanoyl-[acp] ⇌ H+ + NADPH + 3-oxododecanoyl-acp | cytosol | 2.3.1.85, 2.3.1.86 | GG692710_1_760 | -
(3R)-3-Hydroxypalmitoyl-[acyl-carrier-protein] hydro-lyase | HMA ⇌ H2O + (2E)-Tetradecenoyl-[acp] | cytosol | 2.3.1.85, 2.3.1.86 | GG692710_1_760 | -
Tetradecanoyl-[acyl-carrier protein]:malonyl-CoA C-acyltransferase(decarboxylating, oxoacyl- and enoyl-reducing) | H+ + NADH + (2E)-Tetradecenoyl-[acp] → NAD + Myristoyl-ACP | cytosol | 2.3.1.85, 2.3.1.86 | GG692710_1_760 | -
Tetradecanoyl-[acyl-carrier protein]:malonyl-[acyl-carrier-protein] C-acyltransferase (decarboxylating) | H+ + Myristoyl-ACP + Malonyl-acyl-carrierprotein- → CO2 + 3-oxohexadecanoyl-acp + ACP | cytosol | 2.3.1.85, 2.3.1.86 | GG692710_1_760 | -
(3R)-3-Hydroxypalmitoyl-[acyl-carrier-protein]:NADP+ oxidoreductase | NADP + R-3-hydroxypalmitoyl-acyl-carrierprotein- ⇌ H+ + NADPH + 3-oxohexadecanoyl-acp | cytosol | 2.3.1.85, 2.3.1.86 | GG692710_1_760 | -
(3R)-3-Hydroxybutanoyl-[acyl-carrier protein]:NADP+ oxidoreductase | NADP + (R)-3-Hydroxybutanoyl-[acyl-carrier protein] ⇌ H+ + NADPH + Acetoacetyl-ACP | cytosol | 2.3.1.85, 2.3.1.86 | GG692710_1_760 | -
Acyl-[acyl-carrier-protein]:malonyl-[acyl-carrier-protein] C-acyltransferase (decarboxylating) | H+ + Malonyl-acyl-carrierprotein- + Acetyl-ACP → CO2 + Acetoacetyl-ACP + ACP | cytosol | 2.3.1.85, 2.3.1.86 | GG692710_1_760 | -

Subsystem: oleate biosynthesis IV (anaerobic)